AGORA2 Salmonella enterica subsp enterica serovar Enteritidis str 648904 3 6: Phenylpropanoid biosynthesis
Organism: Salmonella enterica subsp enterica serovar Enteritidis str 648904 3 6
4 reactions and 2 genes.

1. Coniferyl aldehyde:NADP oxidoreductase
   Coniferaldehyde + H2O + NADP+ <-> Ferulate + 2 H+ + NADPH  (cytosol)
   Genes: SEEE0436_RS26050 or WP_000173208.1

2. Coniferyl aldehyde:NAD oxidoreductase
   Coniferaldehyde + H2O + NAD+ <-> Ferulate + 2 H+ + NADH  (cytosol)
   Genes: WP_000173208.1 or SEEE0436_RS26050

3. sinapoyl aldehyde:NADP oxidoreductase
   H2O + NADP+ + Sinapaldehyde <-> 2 H+ + NADPH + Sinapate  (cytosol)
   Genes: WP_000173208.1 or SEEE0436_RS26050

4. sinapoyl aldehyde:NAD oxidoreductase
   H2O + NAD+ + Sinapaldehyde <-> 2 H+ + NADH + Sinapate  (cytosol)
   Genes: SEEE0436_RS26050 or WP_000173208.1

Genes: SEEE0436_RS26050, WP_000173208.1